Selenocompound metabolism in an organism or community that the file does not name
Subsystem of Lcrispatus_draftGEM_v4 (V-Varga/Vaginomics__GEMs_MCMM), a genome-scale metabolic model of an organism or community that the file does not name. It holds 7 reactions and 9 genes.

1. hydrogen selenide NADP oxidoreductase (R03596), EC 1.8.1.9
   3 H2O + 3 NADP + Hydrogen_selenide => 3 NADPH + 5 H + Selenite  (system)
   Genes: LCRIS_00688 or Lcrispatus_WP_005718646.1 or Lcrispatus_WP_065989990.1
   Note: Included by getKEGGModelForOrganism (without HMMs)

2. Painter reaction (R09367)
   4 Glutathione + 2 H + Selenite => 3 H2O + Glutathione_disulfide + Selenodiglutathione  (system)
   Note: Included by getKEGGModelForOrganism (without HMMs). Spontaneous reaction

3. R09368
   Glutathione + Selenodiglutathione => Glutathione_disulfide + Glutathioselenol  (system)
   Note: Included by getKEGGModelForOrganism (without HMMs). Spontaneous reaction

4. Selenocystathionine L homocysteine lyase deaminating (R04941_EXP_1), EC 4.4.1.13
   H2O + L_Selenocystathionine <=> Ammonia + Pyruvate + Selenohomocysteine  (system)
   Genes: LCRIS_00748 or LCRIS_01424 or Lcrispatus_WP_158181789.1
   Note: Included by getKEGGModelForOrganism (without HMMs)

5. 5 methyltetrahydropteroyltri L glutamate L selenohomocysteine Se methyltransferase (R09365), EC 2.1.1.13, 2.1.1.14
   5 Methyltetrahydropteroyltri L glutamate + Selenohomocysteine <=> Tetrahydropteroyltri L glutamate + L_Selenomethionine  (system)
   Genes: LCRIS_01798
   Note: Included by getKEGGModelForOrganism (without HMMs)

6. Selenomethionine tRNAMet ligase AMP forming (R04773), EC 6.1.1.10
   ATP + tRNA Met + L_Selenomethionine <=> Diphosphate + AMP + Selenomethionyl tRNA Met  (system)
   Genes: LCRIS_00216 or Lcrispatus_WP_158181671.1
   Note: Included by getKEGGModelForOrganism (without HMMs)

7. methaneselenol NADP oxidoreductase (R09372), EC 1.8.1.9
   2 NADPH + 2 H + Methylselenic_acid => 2 H2O + 2 NADP + Methaneselenol  (system)
   Genes: LCRIS_00688 or Lcrispatus_WP_005718646.1 or Lcrispatus_WP_065989990.1
   Note: Included by getKEGGModelForOrganism (without HMMs)

Genes: LCRIS_00688, Lcrispatus_WP_005718646.1, Lcrispatus_WP_065989990.1, LCRIS_00216, Lcrispatus_WP_158181671.1, LCRIS_00748, LCRIS_01424, Lcrispatus_WP_158181789.1, LCRIS_01798